bin_37_operams (gzampieri/coco_paper): Fatty acid activation
Organism: an organism or community that the file does not name
3 reactions and 2 genes.
The model file names no subsystems; reactions are grouped by the subsystem or pathway that their identifiers have in BiGG, VMH, KEGG or MetaCyc, so a group may be only a fragment of its pathway.

1. Fatty acid  CoA ligase  hexadecanoate, EC 6.2.1.3
   ATP + Coenzyme A + Hexadecanoate (n-C16:0) → AMP + Palmitoyl-CoA (n-C16:0CoA) + Diphosphate  (cytosol)
   Genes: bin_37_operams__11_41 or bin_37_operams__3_236

2. Fatty acid  CoA ligase  hexadecenoate
   ATP + Coenzyme A + Hexadecenoate (n-C16:1) → AMP + Hexadecenoyl-CoA (n-C16:1CoA) + Diphosphate  (cytosol)
   Genes: bin_37_operams__11_41 or bin_37_operams__3_236

3. Fatty acid  CoA ligase  octadecenoate
   ATP + Coenzyme A + Octadecenoate (n-C18:1) → AMP + Octadecenoyl-CoA (n-C18:1CoA) + Diphosphate  (cytosol)
   Genes: bin_37_operams__11_41 or bin_37_operams__3_236